Organism: Bos taurus
Category: Metabolite Pathway / Metabolic
Propagated by homology from SMP0033366

Reactions among these elements:
1. Dihydroxyacetone phosphate + NADH => Glycerol 3-phosphate + NAD; catalysed by Glycerol-3-phosphate dehydrogenase [NAD(+)], cytoplasmic (GPD1)
2. γ-Linolenoyl-CoA + Glycerol 3-phosphate => Coenzyme A + LysoPA(18:3(6Z,9Z,12Z)/0:0); catalysed by Glycerol-3-phosphate acyltransferase (GNPAT)
3. LysoPA(18:3(6Z,9Z,12Z)/0:0) + Docosadienoyl-CoA => Coenzyme A + PA(18:3(6Z,9Z,12Z)/22:2(13Z,16Z)); catalysed by 1-Acyl-sn-glycerol-3-phosphate acyltransferase (AGPAT1)
4. PA(18:3(6Z,9Z,12Z)/22:2(13Z,16Z)) + Water => DG(18:3(6Z,9Z,12Z)/22:2(13Z,16Z)/0:0) + Phosphate; catalysed by Phosphatidate phosphatase
5. DG(18:3(6Z,9Z,12Z)/22:2(13Z,16Z)/0:0) + Dihomo-γ-Linolenoyl-CoA => TG(18:3(6Z,9Z,12Z)/22:2(13Z,16Z)/20:3(8Z,11Z,14Z)) + Coenzyme A; catalysed by Diacylglycerol O-acyltransferase

Proteins:
Glycerol-3-phosphate dehydrogenase [NAD(+)], cytoplasmic (GPD1, Q5EA88)

Metabolites:
Coenzyme A; DG(18:3(6Z,9Z,12Z)/22:2(13Z,16Z)/0:0); Dihomo-γ-Linolenoyl-CoA; Dihydroxyacetone phosphate; Docosadienoyl-CoA; Glycerol 3-phosphate; Hydrogen Ion; LysoPA(18:3(6Z,9Z,12Z)/0:0); NAD; NADH; PA(18:3(6Z,9Z,12Z)/22:2(13Z,16Z)); Phosphate; TG(18:3(6Z,9Z,12Z)/22:2(13Z,16Z)/20:3(8Z,11Z,14Z)); Water; γ-Linolenoyl-CoA

Summary:
A triglyceride (TG, triacylglycerol, TAG, or triacylglyceride) is an ester derived from glycerol and three fatty acids. Triglycerides are the main constituents of body fat in humans and other animals, as well as vegetable fat. They are also present in the blood to enable the bidirectional transference of adipose fat and blood glucose from the liver, and are a major component of human skin oils. (Wikipedia) De novo biosynthesis of triglycerides is also known as the phosphatidic acid pathway, and it is mainly associated with the liver and adipose tissue. All membrane-localized enzymes are coloured dark green in the image. First, dihydroxyacetone phosphate (or glycerone phosphate) from glycolysis is used by the cytosolic enzyme glycerol-3-phosphate dehydrogenase [NAD(+)] to synthesize sn-glycerol 3-phosphate. Second, the mitochondrial outer membrane enzyme glycerol-3-phosphate acyltransferase esterifies an acyl-group to the sn-1 position of sn-glycerol 3-phosphate to form 1-acyl-sn-glycerol 3-phosphate (lysophosphatidic acid or LPA). The next three steps are localized to the endoplasmic reticulum membrane. The enzyme 1-acyl-sn-glycerol-3-phosphate acyltransferase converts LPA into phosphatidic acid (1,2-diacyl-sn-glycerol 3-phosphate) by esterifying an acyl-group to the sn-2 position of the glycerol backbone. Next, magnesium-dependent phosphatidate phosphatase catalyzes the conversion of phosphatidic acid into diacylglycerol. Last, the enzyme diacylglycerol O-acyltransferase synthesizes triacylglycerol from diacylglycerol and a fatty acyl-CoA.

References:
PMID 16305752, PMID 16276094, PMID 11860120, PMID 19393038, PMID 11827942, PMID 12077321

Pathway: De Novo Triacylglycerol Biosynthesis TG(18:3(6Z,9Z,12Z)/22:2(13Z,16Z)/20:3(8Z,11Z,14Z)) (SMP0159604)